One subsystem of TcruziCLBrener (maureencarey/paradigm), a genome-scale metabolic model of an organism or community that the file does not name: 4 reactions.
The model file names no subsystems; reactions are grouped by the subsystem or pathway that their identifiers have in BiGG, VMH, KEGG or MetaCyc, so a group may be only a fragment of its pathway.

1. Serine O-acetyltransferase, EC 2.3.1.30
   Acetyl-CoA + L_Serine -> O-Acetyl-L-serine + CoA  (cytosol)
   Rhea 24561, 24562; KEGG R00586; MetaNetX MNXR104275

2. Cysteine synthase, EC 2.5.1.65, 2.5.1.47
   O-Acetyl-L-serine + Hydrogen sulfide -> Acetate + L-Cysteine  (cytosol)
   Rhea 14829, 14831; KEGG R00897; MetaNetX MNXR97007

3. Cysteine Desulfhydrase, EC 4.4.1.28, 4.4.1.1, 4.4.1.8
   L-Cysteine + H2O -> Hydrogen sulfide + Ammonium + Pyruvate  (cytosol)
   Rhea 24934, 24932; KEGG R00782; MetaNetX MNXR96994

4. Alanyl aminopeptidase (cys-gly), EC 3.4.13.-, 3.4.11.1, 3.4.11.23, 3.4.13.18, 3.4.11.2
   Cys Gly + H2O -> L-Cysteine + Glycine  (cytosol)
   Rhea 28786, 28783; KEGG R00899; MetaNetX MNXR95828

Subsystem: Cysteine Metabolism